# Sulfur cycle - Limimaricola variabilis
KEGG pathway lvr01320
Organism: Limimaricola variabilis (Prokaryotes > Bacteria > Alphaproteobacteria > Limimaricola)
The steps and any description are KEGG's general ones. This genome's genes are matched to them by orthology.
Class: Pathway map

[Reactions]
Sulfate => Adenylyl sulfate. ATP + Sulfate <=> Diphosphate + Adenylyl sulfate (R00529, EC 2.7.7.4). Catalysed by sulfate adenylyltransferase: T8T21_14385.
3'-Phosphoadenylyl sulfate => Sulfite. Thioredoxin + 3'-Phosphoadenylyl sulfate <=> Thioredoxin disulfide + Sulfite + Adenosine 3',5'-bisphosphate (R02021, EC 1.8.4.8). Catalysed by phosphoadenosine phosphosulfate reductase: T8T21_00575.
Sulfite => Hydrogen sulfide. Hydrogen sulfide + 3 NADP+ + 3 H2O <=> Sulfite + 3 NADPH + 3 H+ (R00858, EC 1.8.1.2). Catalysed by sulfite reductase (NADPH) hemoprotein beta-component: T8T21_00580.
Thiosulfate => Sulfate. Thiosulfate + 5 H2O + 8 Ferricytochrome c <=> 2 Sulfate + 8 Ferrocytochrome c + 10 H+ (R10151). Catalysed by L-cysteine S-thiosulfotransferase: soxA (T8T21_08965); L-cysteine S-thiosulfotransferase: soxX (T8T21_08950); S-sulfosulfanyl-L-cysteine sulfohydrolase: soxB (T8T21_08970); sulfane dehydrogenase subunit SoxC: soxC (T8T21_08975); sulfur-oxidizing protein SoxY: soxY (T8T21_08955); sulfur-oxidizing protein SoxZ: soxZ (T8T21_08960); S-disulfanyl-L-cysteine oxidoreductase SoxD: T8T21_08980.
Hydrogen sulfide => L-Cysteine. O-Acetyl-L-serine + Hydrogen sulfide <=> L-Cysteine + Acetate (R00897, EC 2.5.1.47). Catalysed by cysteine synthase: T8T21_01510.

[Modules complete in this genome]
Cysteine biosynthesis, serine => cysteine (M00021)
Sulfur oxidation, SOX system, thiosulfate => sulfate (M00595)
